Glycerophospholipid metabolism in Staphylococcus aureus M0513 (part 2 of 2)
Subsystem of AGORA2 Staphylococcus aureus M0513, a genome-scale metabolic model of Staphylococcus aureus M0513, version 2.01. It holds 160 reactions and 22 genes.

82. isotetradecanoyl-CDPdiacylglycerolsn-glycerol-3-phosphate 3-phosphatidyltransferase (PGSAI14), EC 2.7.8.5
   CDP-1,2-diisotetradecanoylglycerol (12-methyl-tridecanoyl, iso-C14) + Glycerol 3-phosphate -> CMP + H+ + Phosphatidylglycerophosphate (12-methyltridecanoyl, iso-C14)  (cytosol)
   Genes: UIG_RS06490

83. isopentadecanoyl-glycerol-3-phosphate O-acyltransferase (G3PATI15), EC 2.3.1.15
   Glycerol 3-phosphate + H+ + fa3coa,Iso-C15:0 CoA Isopentadecanoyl-CoA -> 1-isopentadecanoyl-sn-glycerol 3-phosphate (13-methyl-tetradecanoyl, iso-C15) + CoA  (cytosol)
   Genes: UIG_RS06010 and UIG_RS06760

84. isopentadecanoyl-1-acylglycerol-3-phosphate O-acyltransferase (ACOAAGPATI15), EC 2.3.1.51
   1-isopentadecanoyl-sn-glycerol 3-phosphate (13-methyl-tetradecanoyl, iso-C15) + fa3coa,Iso-C15:0 CoA Isopentadecanoyl-CoA -> CoA + H+ + 1,2-diisopentadecanoyl-sn-glycerol 3-phosphate (13-methyl-tetradecanoyl, iso-C15)  (cytosol)
   Genes: UIG_RS17475

85. isopentadecanoyl-phosphatidate cytidylyltransferase (DASYNI15), EC 2.7.7.41
   CTP + H+ + 1,2-diisopentadecanoyl-sn-glycerol 3-phosphate (13-methyl-tetradecanoyl, iso-C15) -> CDP-1,2-diisopentadecanoylglycerol (13-methyl-tetradecanoyl, iso-C15) + Diphosphate  (cytosol)
   Genes: UIG_RS06600

86. isopentadecanoyl-CDPdiacylglycerolsn-glycerol-3-phosphate 3-phosphatidyltransferase (PGSAI15), EC 2.7.8.5
   CDP-1,2-diisopentadecanoylglycerol (13-methyl-tetradecanoyl, iso-C15) + Glycerol 3-phosphate -> CMP + H+ + Phosphatidylglycerophosphate (13-methyltetradecanoyl, iso-C15)  (cytosol)
   Genes: UIG_RS06490

87. isohexadecanoyl-glycerol-3-phosphate O-acyltransferase (G3PATI16), EC 2.3.1.15
   Glycerol 3-phosphate + H+ + fa6coa,Iso-C16:0 CoA Isohexadecanoyl-CoA -> 1-isohexadecanoyl-sn-glycerol 3-phosphate (14-methyl-pentadecanoyl, iso-C16) + CoA  (cytosol)
   Genes: UIG_RS06010 and UIG_RS06760

88. isohexadecanoyl-1-acylglycerol-3-phosphate O-acyltransferase (ACOAAGPATI16), EC 2.3.1.51
   1-isohexadecanoyl-sn-glycerol 3-phosphate (14-methyl-pentadecanoyl, iso-C16) + fa6coa,Iso-C16:0 CoA Isohexadecanoyl-CoA -> CoA + H+ + 1,2-diisohexadecanoyl-sn-glycerol 3-phosphate (14-methyl-pentadecanoyl, iso-C16)  (cytosol)
   Genes: UIG_RS17475

89. isohexadecanoyl-phosphatidate cytidylyltransferase (DASYNI16), EC 2.7.7.41
   CTP + H+ + 1,2-diisohexadecanoyl-sn-glycerol 3-phosphate (14-methyl-pentadecanoyl, iso-C16) -> CDP-1,2-diisohexadecanoylglycerol (14-methyl-pentadecanoyl, iso-C16) + Diphosphate  (cytosol)
   Genes: UIG_RS06600

90. isohexadecanoyl-CDPdiacylglycerolsn-glycerol-3-phosphate 3-phosphatidyltransferase (PGSAI16), EC 2.7.8.5
   CDP-1,2-diisohexadecanoylglycerol (14-methyl-pentadecanoyl, iso-C16) + Glycerol 3-phosphate -> CMP + H+ + Phosphatidylglycerophosphate (14-methylpentadecanoyl, iso-C16)  (cytosol)
   Genes: UIG_RS06490

91. isoheptadecanoyl-glycerol-3-phosphate O-acyltransferase (G3PATI17), EC 2.3.1.15
   Glycerol 3-phosphate + fa11coa, Iso-C17:0 CoA Isoheptadecanoyl-CoA -> 1-isoheptadecanoyl-sn-glycerol 3-phosphate (15-methyl-hexadecanoyl, iso-C17) + CoA  (cytosol)
   Genes: UIG_RS06760 and UIG_RS06010

92. isoheptadecanoyl-1-acylglycerol-3-phosphate O-acyltransferase (ACOAAGPATI17), EC 2.3.1.51
   1-isoheptadecanoyl-sn-glycerol 3-phosphate (15-methyl-hexadecanoyl, iso-C17) + fa11coa, Iso-C17:0 CoA Isoheptadecanoyl-CoA -> CoA + 1,2-diisoheptadecanoyl-sn-glycerol 3-phosphate (15-methyl-hexadecanoyl, iso-C17)  (cytosol)
   Genes: UIG_RS17475

93. isoheptadecanoyl-phosphatidate cytidylyltransferase (DASYNI17), EC 2.7.7.41
   CTP + H+ + 1,2-diisoheptadecanoyl-sn-glycerol 3-phosphate (15-methyl-hexadecanoyl, iso-C17) -> CDP-1,2-diisoheptadecanoylglycerol (15-methyl-hexadecanoyl, iso-C17) + Diphosphate  (cytosol)
   Genes: UIG_RS06600

94. isoheptadecanoyl-CDPdiacylglycerolsn-glycerol-3-phosphate 3-phosphatidyltransferase (PGSAI17), EC 2.7.8.5
   CDP-1,2-diisoheptadecanoylglycerol (15-methyl-hexadecanoyl, iso-C17) + Glycerol 3-phosphate -> CMP + H+ + Phosphatidylglycerophosphate (15-methyl-hexadecanoyl, iso-C17)  (cytosol)
   Genes: UIG_RS06490

95. isoheptadecanoyl-Phosphatidylglycerophosphate phosphohydrolase (PGPPI17), EC 3.1.3.27
   H2O + Phosphatidylglycerophosphate (15-methyl-hexadecanoyl, iso-C17) -> Phosphatidylglycerol (15-methyl-hexadecanoyl, iso-C17) + phosphate  (cytosol)

96. isoheptadecanoyl-CDPdiacylglycerol-serine O-phosphatidyltransferase (PSSAI17), EC 2.7.8.8
   CDP-1,2-diisoheptadecanoylglycerol (15-methyl-hexadecanoyl, iso-C17) + L-serine -> CMP + H+ + Phosphatidylserine (15-methyl-hexadecanoyl, iso-C17)  (cytosol)

97. isoheptadecanoyl-phosphatidylserine decarboxylase (PSDI17), EC 4.1.1.65
   H+ + Phosphatidylserine (15-methyl-hexadecanoyl, iso-C17) -> CO2 + Phosphatidylethanolamine (15-methyl-hexadecanoyl, iso-C17)  (cytosol)

98. isoheptadecanoyl-phosphatidic acid phosphatase (PAI17P), EC 3.1.3.4
   H2O + 1,2-diisoheptadecanoyl-sn-glycerol 3-phosphate (15-methyl-hexadecanoyl, iso-C17) -> 1,2-Diisoheptadecanoyl-sn-glycerol + phosphate  (cytosol)

99. isoheptadecanoyl-Diacylglycerol kinase (IHDGK), EC 2.7.1.107
   1,2-Diisoheptadecanoyl-sn-glycerol + ATP -> ADP + H+ + 1,2-diisoheptadecanoyl-sn-glycerol 3-phosphate (15-methyl-hexadecanoyl, iso-C17)  (cytosol)
   Genes: UIG_RS04665

100. glycerol-3-phosphate cytidylyltransferase (G3PCT), EC 2.7.7.39
   CTP + Glycerol 3-phosphate + H+ -> CDPglycerol + Diphosphate  (cytosol)
   Genes: UIG_RS09390

101. Glycerol-3-Phosphate Dehydrogenase (NAD) (G3PD1), EC 1.1.1.94
   Glycerol 3-phosphate + NAD+ <-> Dihydroxyacetone phosphate + H+ + NADH  (cytosol)
   Genes: UIG_RS05445

102. Alkaline Phosphatase (ALKP), EC 3.1.3.1
   Dihydroxyacetone phosphate + H2O -> glycerone + phosphate  (cytosol)
   Genes: UIG_RS12885

103. glycerol-3-phosphate dehydrogenase (NADP) (G3PD2), EC 1.1.1.94
   Glycerol 3-phosphate + NADP+ -> Dihydroxyacetone phosphate + H+ + NADPH  (cytosol)
   Genes: UIG_RS05445

104. glycerol-3-phosphate dehydrogenase (ubiquinone-8) (G3PD5), EC 1.1.99.5
   Glycerol 3-phosphate + Ubiquinone-8 -> Dihydroxyacetone phosphate + Ubiquinol-8  (cytosol)
   Genes: UIG_RS06405

105. glycerol-3-phosphate dehydrogenase (menaquinone-8) (G3PD6), EC 1.1.99.5
   Glycerol 3-phosphate + Menaquinone 8 -> Dihydroxyacetone phosphate + Menaquinol 8  (cytosol)
   Genes: UIG_RS06405

106. glycerol-3-phosphate dehydrogenase (demethylmenaquinone-8) (G3PD7), EC 1.1.99.5
   2-Demethylmenaquinone 8 + Glycerol 3-phosphate -> 2-Demethylmenaquinol 8 + Dihydroxyacetone phosphate  (cytosol)
   Genes: UIG_RS06405

107. glycerol 3 phosphate dehydrogenase FAD irreversible (G3PD8i)
   FAD + Glycerol 3-phosphate -> Dihydroxyacetone phosphate + FADH2  (cytosol)
   Genes: UIG_RS06405

108. Phosphatidylserine syntase (n-C18:0) (PSSA180), EC 2.7.8.8
   CDP-1,2-dioctadecanoylglycerol + L-serine -> CMP + H+ + phosphatidylserine (dioctadecanoyl, n-C18:0)  (cytosol)

109. Phosphatidylserine decarboxylase (n-C18:0) (PSD180), EC 4.1.1.65
   H+ + phosphatidylserine (dioctadecanoyl, n-C18:0) -> CO2 + phosphatidylethanolamine (dioctadecanoyl, n-C18:0)  (cytosol)

110. anteisopentadecanoyl-UDP-glucosyltransferase (monoglucosyl) (AIPDUDPMG)
   1,2-Dianteisopentadecanoyl-sn-glycerol + UDPglucose <-> H+ + Monoglucosyl-1,2 dianteisopentadecanoylglycerol + UDP  (cytosol)
   Genes: UIG_RS07805

111. anteisopentadecanoyl-UDP-glucosyltransferase (diglucosyl) (AIPDUDPG)
   Monoglucosyl-1,2 dianteisopentadecanoylglycerol + UDPglucose <-> Diglucosyl-1,2 dianteisopentadecanoylglycerol + H+ + UDP  (cytosol)
   Genes: UIG_RS07805

112. 6-carboxyhexanoate-CoA ligase (CHCOAL), EC 6.2.1.14
   ATP + CoA + Pimelate -> AMP + Pimeloyl-CoA + Diphosphate  (cytosol)

113. diacylglycerol kinase (n-C12:0) (DAGK120), EC 2.7.1.107
   1,2-Diacyl-sn-glycerol (didodecanoyl, n-C12:0) + ATP -> ADP + H+ + 1,2-didodecanoyl-sn-glycerol 3-phosphate  (cytosol)
   Genes: UIG_RS04665

114. diacylglycerol kinase (n-C14:0) (DAGK140), EC 2.7.1.107
   1,2-Diacyl-sn-glycerol (ditetradecanoyl, n-C14:0) + ATP -> ADP + H+ + 1,2-ditetradecanoyl-sn-glycerol 3-phosphate  (cytosol)
   Genes: UIG_RS04665

115. diacylglycerol kinase (n-C14:1) (DAGK141), EC 2.7.1.107
   1,2-Diacyl-sn-glycerol (ditetradec-7-enoyl, n-C14:1) + ATP -> ADP + H+ + 1,2-ditetradec-7-enoyl-sn-glycerol 3-phosphate  (cytosol)
   Genes: UIG_RS04665

116. diacylglycerol kinase (n-C16:0) (DAGK160), EC 2.7.1.107
   1,2-Diacyl-sn-glycerol (dihexadecanoyl, n-C16:0) + ATP -> ADP + H+ + 1,2-dihexadecanoyl-sn-glycerol 3-phosphate  (cytosol)
   Genes: UIG_RS04665

117. diacylglycerol kinase (n-C16:1) (DAGK161), EC 2.7.1.107
   1,2-Diacyl-sn-glycerol (dihexadec-9-enoyl, n-C16:1) + ATP -> ADP + H+ + 1,2-dihexadec-9-enoyl-sn-glycerol 3-phosphate  (cytosol)
   Genes: UIG_RS04665

118. diacylglycerol kinase (n-C18:1) (DAGK181), EC 2.7.1.107
   1,2-Diacyl-sn-glycerol (dioctadec-11-enoyl, n-C18:1) + ATP -> ADP + H+ + 1,2-dioctadec-11-enoyl-sn-glycerol 3-phosphate  (cytosol)
   Genes: UIG_RS04665

119. Glycerophosphodiester Phosphodiesterase (Glycerophosphocholine) (GPDDA1), EC 3.1.4.2, 3.1.4.46
   sn-Glycero-3-phosphocholine + H2O -> Choline + Glycerol 3-phosphate + H+  (cytosol)
   Genes: (UIG_RS07285 or UIG_RS17505 or UIG_RS12290) or (UIG_RS11455 or UIG_RS08135)

120. anteisopentadecanoyl-Diacylglycerol kinase (IAPDGK), EC 2.7.1.107
   1,2-Dianteisopentadecanoyl-sn-glycerol + ATP -> ADP + H+ + 1,2-dianteisopentadecanoyl-sn-glycerol 3-phosphate (12-methyl-tetradecanoyl, anteiso-C15)  (cytosol)
   Genes: UIG_RS04665

121. isohexadecanoyl-Diacylglycerol kinase (IHXDGK), EC 2.7.1.107
   1,2-Diisohexadecanoyl-sn-glycerol + ATP -> ADP + H+ + 1,2-diisohexadecanoyl-sn-glycerol 3-phosphate (14-methyl-pentadecanoyl, iso-C16)  (cytosol)
   Genes: UIG_RS04665

122. isopentadecanoyl-Diacylglycerol kinase (IPDGK), EC 2.7.1.107
   1,2-Diisopentadecanoyl-sn-glycerol + ATP -> ADP + H+ + 1,2-diisopentadecanoyl-sn-glycerol 3-phosphate (13-methyl-tetradecanoyl, iso-C15)  (cytosol)
   Genes: UIG_RS04665

123. isotetradecanoyl-Diacylglycerol kinase (ITDGK), EC 2.7.1.107
   1,2-Diisotetradecanoyl-sn-glycerol + ATP -> ADP + H+ + 1,2-diisotetradecanoyl-sn-glycerol 3-phosphate (12-methyl-tridecanoyl, iso-C14)  (cytosol)
   Genes: UIG_RS04665

124. Lysophospholipase L1 (2-acylglycerophosphoethanolamine, n-C12:0) (LPLIPAL1E120), EC 3.1.1.5
   1-Acyl-sn-glycero-3-phosphoethanolamine (n-C12:0) + H2O -> laurate + sn-Glycero-3-phosphoethanolamine + H+  (cytosol)
   Genes: UIG_RS17275 or UIG_RS06400

125. Glycerophosphodiester phosphodiesterase (Glycerophosphoethanolamine) (GPDDA2), EC 3.1.4.46
   sn-Glycero-3-phosphoethanolamine + H2O -> Ethanolamine + Glycerol 3-phosphate + H+  (cytosol)
   Genes: (UIG_RS07285 or UIG_RS17505 or UIG_RS12290) or (UIG_RS11455 or UIG_RS08135)

126. Lysophospholipase L1 (2-acylglycerophosphoethanolamine, n-C14:0) (LPLIPAL1E140), EC 3.1.1.5
   1-Acyl-sn-glycero-3-phosphoethanolamine (n-C14:0) + H2O -> sn-Glycero-3-phosphoethanolamine + H+ + tetradecanoate (n-C14:0)  (cytosol)
   Genes: UIG_RS17275 or UIG_RS06400

127. Lysophospholipase L1 (2-acylglycerophosphoethanolamine, n-C14:1) (LPLIPAL1E141), EC 3.1.1.5
   1-Acyl-sn-glycero-3-phosphoethanolamine (n-C14:1) + H2O -> sn-Glycero-3-phosphoethanolamine + H+ + tetradecenoate (n-C14:1)  (cytosol)
   Genes: UIG_RS17275 or UIG_RS06400

128. Lysophospholipase L1 (2-acylglycerophosphoethanolamine, n-C16:0) (LPLIPAL1E160), EC 3.1.1.5
   1-Acyl-sn-glycero-3-phosphoethanolamine (n-C16:0) + H2O -> sn-Glycero-3-phosphoethanolamine + H+ + Hexadecanoate (n-C16:0)  (cytosol)
   Genes: UIG_RS17275 or UIG_RS06400

129. Lysophospholipase L1 (2-acylglycerophosphoethanolamine, n-C16:1) (LPLIPAL1E161), EC 3.1.1.5
   1-Acyl-sn-glycero-3-phosphoethanolamine (n-C16:1) + H2O -> sn-Glycero-3-phosphoethanolamine + H+ + Hexadecenoate (n-C16:1)  (cytosol)
   Genes: UIG_RS17275 or UIG_RS06400

130. Lysophospholipase L1 (2-acylglycerophosphoethanolamine, n-C18:0) (LPLIPAL1E180), EC 3.1.1.5
   1-Acyl-sn-glycero-3-phosphoethanolamine (n-C18:0) + H2O -> sn-Glycero-3-phosphoethanolamine + H+ + octadecanoate (n-C18:0)  (cytosol)
   Genes: UIG_RS06400 or UIG_RS17275

131. Lysophospholipase L1 (2-acylglycerophosphoethanolamine, n-C18:1) (LPLIPAL1E181), EC 3.1.1.5
   1-Acyl-sn-glycero-3-phosphoethanolamine (n-C18:1) + H2O -> sn-Glycero-3-phosphoethanolamine + H+ + octadecenoate (n-C18:1)  (cytosol)
   Genes: UIG_RS06400 or UIG_RS17275

132. Lysophospholipase L1 (2-acylglycerophosphoglycerol, n-C12:0) (LPLIPAL1G120), EC 3.1.1.5
   1-Acyl-sn-glycero-3-phosphoglycerol (n-C12:0) + H2O -> laurate + Glycerophosphoglycerol + H+  (cytosol)
   Genes: UIG_RS17275 or UIG_RS06400

133. Glycerophosphodiester phosphodiesterase (Glycerophosphoglycerol) (GPDDA4), EC 3.1.4.46
   Glycerophosphoglycerol + H2O -> Glycerol 3-phosphate + Glycerol + H+  (cytosol)
   Genes: (UIG_RS07285 or UIG_RS17505 or UIG_RS12290) or (UIG_RS08135 or UIG_RS11455)

134. Lysophospholipase L1 (2-acylglycerophosphoglycerol, n-C14:0) (LPLIPAL1G140), EC 3.1.1.5
   1-Acyl-sn-glycero-3-phosphoglycerol (n-C14:0) + H2O -> Glycerophosphoglycerol + H+ + tetradecanoate (n-C14:0)  (cytosol)
   Genes: UIG_RS06400 or UIG_RS17275

135. Lysophospholipase L1 (2-acylglycerophosphoglycerol, n-C14:1) (LPLIPAL1G141), EC 3.1.1.5
   1-Acyl-sn-glycero-3-phosphoglycerol (n-C14:1) + H2O -> Glycerophosphoglycerol + H+ + tetradecenoate (n-C14:1)  (cytosol)
   Genes: UIG_RS17275 or UIG_RS06400

136. Lysophospholipase L1 (2-acylglycerophosphoglycerol, n-C16:0) (LPLIPAL1G160), EC 3.1.1.5
   1-Acyl-sn-glycero-3-phosphoglycerol (n-C16:0) + H2O -> Glycerophosphoglycerol + H+ + Hexadecanoate (n-C16:0)  (cytosol)
   Genes: UIG_RS06400 or UIG_RS17275

137. Lysophospholipase L1 (2-acylglycerophosphoglycerol, n-C16:1) (LPLIPAL1G161), EC 3.1.1.5
   1-Acyl-sn-glycero-3-phosphoglycerol (n-C16:1) + H2O -> Glycerophosphoglycerol + H+ + Hexadecenoate (n-C16:1)  (cytosol)
   Genes: UIG_RS17275 or UIG_RS06400

138. Lysophospholipase L1 (2-acylglycerophosphoglycerol, n-C18:0) (LPLIPAL1G180), EC 3.1.1.5
   1-Acyl-sn-glycero-3-phosphoglycerol (n-C18:0) + H2O -> Glycerophosphoglycerol + H+ + octadecanoate (n-C18:0)  (cytosol)
   Genes: UIG_RS17275 or UIG_RS06400

139. Lysophospholipase L1 (2-acylglycerophosphoglycerol, n-C18:1) (LPLIPAL1G181), EC 3.1.1.5
   1-Acyl-sn-glycero-3-phosphoglycerol (n-C18:1) + H2O -> Glycerophosphoglycerol + H+ + octadecenoate (n-C18:1)  (cytosol)
   Genes: UIG_RS06400 or UIG_RS17275

140. Lysophospholipase L2 (2-acylglycerophosphotidate, n-C12:0) (LPLIPAL2A120), EC 3.1.1.5
   2-dodecanoyl-sn-glycerol 3-phosphate + H2O -> laurate + Glycerol 3-phosphate + 2 H+  (cytosol)
   Genes: UIG_RS17275 or UIG_RS06400

141. Lysophospholipase L2 (2-acylglycerophosphotidate, n-C14:0) (LPLIPAL2A140), EC 3.1.1.5
   2-tetradecanoyl-sn-glycerol 3-phosphate + H2O -> Glycerol 3-phosphate + 2 H+ + tetradecanoate (n-C14:0)  (cytosol)
   Genes: UIG_RS06400 or UIG_RS17275

142. Lysophospholipase L2 (2-acylglycerophosphotidate, n-C14:1) (LPLIPAL2A141), EC 3.1.1.5
   2-tetradec-7-enoyl-sn-glycerol 3-phosphate + H2O -> Glycerol 3-phosphate + 2 H+ + tetradecenoate (n-C14:1)  (cytosol)
   Genes: UIG_RS06400 or UIG_RS17275

143. Lysophospholipase L2 (2-acylglycerophosphotidate, n-C16:0) (LPLIPAL2A160), EC 3.1.1.5
   2-hexadecanoyl-sn-glycerol 3-phosphate + H2O -> Glycerol 3-phosphate + 2 H+ + Hexadecanoate (n-C16:0)  (cytosol)
   Genes: UIG_RS06400 or UIG_RS17275

144. Lysophospholipase L2 (2-acylglycerophosphotidate, n-C16:1) (LPLIPAL2A161), EC 3.1.1.5
   2-hexadec-9-enoyl-sn-glycerol 3-phosphate + H2O -> Glycerol 3-phosphate + 2 H+ + Hexadecenoate (n-C16:1)  (cytosol)
   Genes: UIG_RS06400 or UIG_RS17275

145. Lysophospholipase L2 (2-acylglycerophosphotidate, n-C18:0) (LPLIPAL2A180), EC 3.1.1.5
   2-octadecanoyl-sn-glycerol 3-phosphate + H2O -> Glycerol 3-phosphate + 2 H+ + octadecanoate (n-C18:0)  (cytosol)
   Genes: UIG_RS17275 or UIG_RS06400

146. Lysophospholipase L2 (2-acylglycerophosphotidate, n-C18:1) (LPLIPAL2A181), EC 3.1.1.5
   2-octadec-11-enoyl-sn-glycerol 3-phosphate + H2O -> Glycerol 3-phosphate + 2 H+ + octadecenoate (n-C18:1)  (cytosol)
   Genes: UIG_RS06400 or UIG_RS17275

147. Lysophospholipase L2 (2-acylglycerophosphoethanolamine, n-C12:0) (LPLIPAL2E120), EC 3.1.1.5
   2-Acyl-sn-glycero-3-phosphoethanolamine (n-C12:0) + H2O -> laurate + sn-Glycero-3-phosphoethanolamine + H+  (cytosol)
   Genes: UIG_RS06400 or UIG_RS17275

148. Lysophospholipase L2 (2-acylglycerophosphoethanolamine, n-C14:0) (LPLIPAL2E140), EC 3.1.1.5
   2-Acyl-sn-glycero-3-phosphoethanolamine (n-C14:0) + H2O -> sn-Glycero-3-phosphoethanolamine + H+ + tetradecanoate (n-C14:0)  (cytosol)
   Genes: UIG_RS06400 or UIG_RS17275

149. Lysophospholipase L2 (2-acylglycerophosphoethanolamine, n-C14:1) (LPLIPAL2E141), EC 3.1.1.5
   2-Acyl-sn-glycero-3-phosphoethanolamine (n-C14:1) + H2O -> sn-Glycero-3-phosphoethanolamine + H+ + tetradecenoate (n-C14:1)  (cytosol)
   Genes: UIG_RS17275 or UIG_RS06400

150. Lysophospholipase L2 (2-acylglycerophosphoethanolamine, n-C16:0) (LPLIPAL2E160), EC 3.1.1.5
   2-Acyl-sn-glycero-3-phosphoethanolamine (n-C16:0) + H2O -> sn-Glycero-3-phosphoethanolamine + H+ + Hexadecanoate (n-C16:0)  (cytosol)
   Genes: UIG_RS17275 or UIG_RS06400

151. Lysophospholipase L2 (2-acylglycerophosphoethanolamine, n-C16:1) (LPLIPAL2E161), EC 3.1.1.5
   2-Acyl-sn-glycero-3-phosphoethanolamine (n-C16:1) + H2O -> sn-Glycero-3-phosphoethanolamine + H+ + Hexadecenoate (n-C16:1)  (cytosol)
   Genes: UIG_RS06400 or UIG_RS17275

152. Lysophospholipase L2 (2-acylglycerophosphoethanolamine, n-C18:0) (LPLIPAL2E180), EC 3.1.1.5
   2-Acyl-sn-glycero-3-phosphoethanolamine (n-C18:0) + H2O -> sn-Glycero-3-phosphoethanolamine + H+ + octadecanoate (n-C18:0)  (cytosol)
   Genes: UIG_RS06400 or UIG_RS17275

153. Lysophospholipase L2 (2-acylglycerophosphoethanolamine, n-C18:1) (LPLIPAL2E181), EC 3.1.1.5
   2-Acyl-sn-glycero-3-phosphoethanolamine (n-C18:1) + H2O -> sn-Glycero-3-phosphoethanolamine + H+ + octadecenoate (n-C18:1)  (cytosol)
   Genes: UIG_RS17275 or UIG_RS06400

154. Lysophospholipase L2 (2-acylglycerophosphoglycerol, n-C12:0) (LPLIPAL2G120), EC 3.1.1.5
   2-Acyl-sn-glycero-3-phosphoglycerol (n-C12:0) + H2O -> laurate + Glycerophosphoglycerol + H+  (cytosol)
   Genes: UIG_RS06400 or UIG_RS17275

155. Lysophospholipase L2 (2-acylglycerophosphoglycerol, n-C14:0) (LPLIPAL2G140), EC 3.1.1.5
   2-Acyl-sn-glycero-3-phosphoglycerol (n-C14:0) + H2O -> Glycerophosphoglycerol + H+ + tetradecanoate (n-C14:0)  (cytosol)
   Genes: UIG_RS06400 or UIG_RS17275

156. Lysophospholipase L2 (2-acylglycerophosphoglycerol, n-C14:1) (LPLIPAL2G141), EC 3.1.1.5
   2-Acyl-sn-glycero-3-phosphoglycerol (n-C14:1) + H2O -> Glycerophosphoglycerol + H+ + tetradecenoate (n-C14:1)  (cytosol)
   Genes: UIG_RS06400 or UIG_RS17275

157. Lysophospholipase L2 (2-acylglycerophosphoglycerol, n-C16:0) (LPLIPAL2G160), EC 3.1.1.5
   2-Acyl-sn-glycero-3-phosphoglycerol (n-C16:0) + H2O -> Glycerophosphoglycerol + H+ + Hexadecanoate (n-C16:0)  (cytosol)
   Genes: UIG_RS06400 or UIG_RS17275

158. Lysophospholipase L2 (2-acylglycerophosphoglycerol, n-C16:1) (LPLIPAL2G161), EC 3.1.1.5
   2-Acyl-sn-glycero-3-phosphoglycerol (n-C16:1) + H2O -> Glycerophosphoglycerol + H+ + Hexadecenoate (n-C16:1)  (cytosol)
   Genes: UIG_RS17275 or UIG_RS06400

159. Lysophospholipase L2 (2-acylglycerophosphoglycerol, n-C18:0) (LPLIPAL2G180), EC 3.1.1.5
   2-Acyl-sn-glycero-3-phosphoglycerol (n-C18:0) + H2O -> Glycerophosphoglycerol + H+ + octadecanoate (n-C18:0)  (cytosol)
   Genes: UIG_RS17275 or UIG_RS06400

160. Lysophospholipase L2 (2-acylglycerophosphoglycerol, n-C18:1) (LPLIPAL2G181), EC 3.1.1.5
   2-Acyl-sn-glycero-3-phosphoglycerol (n-C18:1) + H2O -> Glycerophosphoglycerol + H+ + octadecenoate (n-C18:1)  (cytosol)
   Genes: UIG_RS17275 or UIG_RS06400